One subsystem of Nostoc-punctiforme (paromita98/RECONSTRUCTION-OF-GENOME-SCALE-METABOLIC-MODEL), a genome-scale metabolic model of Nostoc punctiforme: 9 reactions and 4 genes.

1. L-phenylalanine ammonia-lyase (trans-cinnamate-forming), EC 4.3.1.25, 4.3.1.24
   L-Phenylalanine -> NH3 + (E)-Cinnamate  (cytosol)
   Genes: NC_010628_1_2512800_2511094

2. trans-Cinnamate:CoA ligase (AMP-forming), EC 6.2.1.12
   ATP + CoA + (E)-Cinnamate -> PPi + H+ + AMP + Cinnamoyl-CoA  (cytosol)

3. 4-Coumarate:CoA ligase (AMP-forming), EC 6.2.1.12
   ATP + CoA + 4-Coumarate -> PPi + H+ + AMP + 4-Coumaroyl-CoA  (cytosol)

4. Caffeate:CoA ligase (AMP-forming), EC 6.2.1.12
   ATP + CoA + Caffeate -> PPi + H+ + AMP + Caffeoyl-CoA  (cytosol)

5. S-Adenosyl-L-methionine:caffeoyl-CoA 3-O-methyltransferase, EC 2.1.1.104
   S-Adenosyl-L-methionine + Caffeoyl-CoA <-> H+ + S-Adenosyl-homocysteine + Feruloyl-CoA  (cytosol)
   Genes: NC_010628_1_4522002_4521349 or NC_010628_1_4637870_4637223

6. S-adenosyl-L-methionine:caffeoyl-CoA 3-O-methyltransferase, EC 2.1.1.104
   S-Adenosyl-L-methionine + 5-Hydroxyferuloyl-CoA <-> 2 H+ + S-Adenosyl-homocysteine + Sinapoyl-CoA  (cytosol)
   Genes: NC_010628_1_4522002_4521349 or NC_010628_1_4637870_4637223

7. Ferulate:CoA ligase (AMP-forming), EC 6.2.1.34
   ATP + CoA + Ferulate -> PPi + H+ + AMP + Feruloyl-CoA  (cytosol)
   Genes: NC_010628_1_2510870_2509419

8. Sinapate:CoA ligase (AMP-forming), EC 6.2.1.12
   ATP + CoA + Sinapate -> PPi + H+ + AMP + Sinapoyl-CoA  (cytosol)

9. 4-coumarate:CoA ligase (AMP-forming), EC 6.2.1.12
   ATP + CoA + 5-Hydroxyferulate -> PPi + AMP + 5-Hydroxyferuloyl-CoA  (cytosol)

Subsystem: coumarins biosynthesis (engineered)